One subsystem of Path2Models BMID000000140717, a genome-scale metabolic model of Desulfotalea psychrophila (strain LSv54 / DSM 12343): 26 reactions and 41 genes.
The model assigns no subsystems; reactions are grouped by the KEGG pathway of their KEGG reaction, so a group may be only a fragment of its pathway. Arrows are two-way because the pipeline did not curate directions.

1. ATP:L-aspartate 4-phosphotransferase, EC 2.7.2.4
   ATP + L-aspartate(1-) ⇌ 4-phosphonato-L-aspartic acid(2-) + ADP  (intracellular)
   Genes: DP0451 or MetaCyc_GJW5_456_MONOMER

2. L-Aspartate-4-semialdehyde:NADP+ oxidoreductase (phosphorylating), EC 1.2.1.11
   H(+) + 4-phosphonato-L-aspartic acid(2-) + NADPH ⇌ L-aspartate 4-semialdehyde + NADP(+) + phosphate  (intracellular)
   Genes: DP2767 or MetaCyc_GJW5_2850_MONOMER

3. L-Homoserine:NAD+ oxidoreductase, EC 1.1.1.3
   H(+) + NADH(2-) + L-aspartate 4-semialdehyde ⇌ L-homoserine zwitterion + NAD(+)  (intracellular)
   Genes: DP1732

4. L-homoserine:NADP+ oxidoreductase, EC 1.1.1.3
   H(+) + L-aspartate 4-semialdehyde + NADPH ⇌ L-homoserine zwitterion + NADP(+)  (intracellular)
   Genes: DP1732 or MetaCyc_GJW5_1790_MONOMER

5. ATP:L-homoserine O-phosphotransferase, EC 2.7.1.39
   H(+) + O-phosphonato-L-homoserine(2-) + ADP ⇌ ATP + L-homoserine zwitterion  (intracellular)

6. 3-Phospho-D-glycerate:NAD+ 2-oxidoreductase, EC 1.1.1.95
   H(+) + NADH(2-) + 3-phospho-hydroxypyruvate ⇌ 3-phospho-D-glycerate + NAD(+)  (intracellular)
   Genes: DP1709 or MetaCyc_GJW5_1762_MONOMER

7. 2-Phospho-D-glycerate 2,3-phosphomutase, EC 5.4.2.1, 5.4.2.4
   3-phospho-D-glycerate ⇌ 2-phospho-D-glycerate  (intracellular)
   Genes: DP1731 or DP1750 or DP2472 or MetaCyc_GJW5_1808_MONOMER or MetaCyc_GJW5_1789_MONOMER or MetaCyc_GJW5_2539_MONOMER

8. dihydrolipoylprotein:NAD+ oxidoreductase, EC 1.8.1.4
   H(+) + NADH(2-) + lipoylprotein ⇌ dihydrolipoylprotein + NAD(+)  (intracellular)
   Genes: DP0303

9. S-aminomethyldihydrolipoylprotein:(6S)-tetrahydrofolate aminomethyltransferase (ammonia-forming), EC 2.1.2.10
   NH4(+) + dihydrolipoylprotein + (6R)-5,10-methylenetetrahydrofolate ⇌ (6S)-5,6,7,8-tetrahydrofolate + S(8)-aminomethyldihydrolipoylprotein  (intracellular)
   Genes: DP0301 or DP1875

10. glycine:lipoylprotein oxidoreductase (decarboxylating and acceptor-aminomethylating), EC 1.4.4.2
   CO(2) + S(8)-aminomethyldihydrolipoylprotein ⇌ glycine + lipoylprotein  (intracellular)
   Genes: DP0298 or DP0299

11. L-Allothreonine acetaldehyde-lyase, EC 4.1.2.48, 4.1.2.49, 4.1.2.5
   glycine + acetaldehyde ⇌ L-allothreonine zwitterion  (intracellular)
   Genes: DP1003 or MetaCyc_GJW5_1034_MONOMER

12. 5,10-Methylenetetrahydrofolate:glycine hydroxymethyltransferase, EC 2.1.2.1
   (6R)-5,10-methylenetetrahydrofolate + H2O + glycine ⇌ L-serine + (6S)-5,6,7,8-tetrahydrofolate  (intracellular)
   Genes: DP1875 or DP0301 or MetaCyc_GJW5_1936_MONOMER

13. L-serine ammonia-lyase, EC 4.2.1.13, 4.3.1.15, 4.3.1.17, 4.3.1.19
   NH4(+) + pyruvate ⇌ L-serine  (intracellular)
   Genes: DP2186 or DP0889 or MetaCyc_GJW5_2252_MONOMER

14. CDP-diacylglycerol:L-serine 3-phosphatidyltransferase, EC 2.7.8.8
   H(+) + CMP + 3-sn-phosphatidyl-L-serine ⇌ a CDP-diacylglycerol + L-serine  (intracellular)
   Genes: DP2772 or MetaCyc_GJW5_2855_MONOMER

15. L-serine hydro-lyase [adding 1-C-(indol-3-yl)glycerol 3-phosphate; L-tryptophan and glyceraldehyde-3-phosphate-forming], EC 4.2.1.20
   H2O + D-glyceraldehyde 3-phosphate + L-tryptophan zwitterion ⇌ L-serine + (1S,2R)-1-C-(indol-3-yl)glycerol 3-phosphate(2-)  (intracellular)
   Genes: DP1630 or DP1631 or DP2949 or MetaCyc_GJW5_1683_MONOMER or MetaCyc_GJW5_1684_MONOMER or MetaCyc_GJW5_3032_MONOMER

16. L-Serine:glyoxylate aminotransferase, EC 2.6.1.45
   L-serine + glyoxylate ⇌ glycine + 3-hydroxypyruvate  (intracellular)
   Genes: DP1875

17. L-threonine acetaldehyde-lyase (glycine-forming), EC 4.1.2.48, 4.1.2.5
   glycine + acetaldehyde ⇌ L-threonine zwitterion  (intracellular)
   Genes: DP1003 or MetaCyc_GJW5_1034_MONOMER

18. L-threonine ammonia-lyase (2-oxobutanoate-forming), EC 4.3.1.19
   NH4(+) + 2-oxobutanoate ⇌ L-threonine zwitterion  (intracellular)
   Genes: DP0889 or MetaCyc_GJW5_2252_MONOMER or MetaCyc_GJW5_916_MONOMER

19. O-phospho-L-homoserine phosphate-lyase (adding water;L-threonine-forming), EC 4.2.3.1, 4.2.99.2
   O-phosphonato-L-homoserine(2-) + H2O ⇌ L-threonine zwitterion + phosphate  (intracellular)
   Genes: DP2619 or MetaCyc_GJW5_2700_MONOMER

20. L-threonine:NAD+ oxidoreductase, EC 1.1.1.103
   2 H(+) + NADH(2-) + L-2-amino-3-oxobutanoate ⇌ L-threonine zwitterion + NAD(+)  (intracellular)

21. L-serine hydro-lyase (adding homocysteine; L-cystathionine-forming), EC 4.2.1.22
   H2O + L-cystathionine dizwitterion ⇌ homocysteine zwitterion + L-serine  (intracellular)
   Genes: MetaCyc_GJW5_1279_MONOMER

22. Trimethylaminoacetate:L-homosysteine S-methyltransferase, EC 2.1.1.5
   homocysteine zwitterion + betaine ⇌ N,N-dimethylglycine zwitterion + L-methionine zwitterion  (intracellular)
   Genes: DP2201 or DP2202

23. O-phospho-L-serine phosphohydrolase, EC 3.1.3.2, 3.1.3.26, 3.1.3.3, 3.1.3.8
   H2O + O-phospho-L-serine ⇌ L-serine + phosphate  (intracellular)

24. 3-Phosphoserine:2-oxoglutarate aminotransferase, EC 2.6.1.52
   2-oxoglutarate + O-phospho-L-serine ⇌ 3-phospho-hydroxypyruvate + L-glutamate  (intracellular)
   Genes: DP1933 or MetaCyc_GJW5_1997_MONOMER

25. L-cystathionine cysteine-lyase (deaminating; 2-oxobutanoate-forming), EC 4.4.1.1
   H2O + L-cystathionine dizwitterion ⇌ NH4(+) + 2-oxobutanoate + L-cysteine zwitterion  (intracellular)
   Genes: MetaCyc_GJW5_1279_MONOMER

26. aminoacetone:oxygen oxidoreductase(deaminating), EC 1.4.3.21, 1.4.3.4
   NH4(+) + hydrogen peroxide + methylglyoxal ⇌ ammonioacetone + H2O + dioxygen  (intracellular)

Subsystem: Glycine, serine and threonine metabolism